One subsystem of filtered-Reactions.tbl (DriesClose/Validation-PaRMMoSaHN), a genome-scale metabolic model of an organism or community that the file does not name: 15 reactions and 7 genes.

1. acetyl-CoA:L-serine O-acetyltransferase, EC 2.3.1.30
   Acetyl-CoA + L-Serine -> CoA + O-Acetyl-L-serine  (cytosol)
   Genes: MAHDIM_10780
   KEGG R00586; MetaNetX MNXR104275

2. O3-acetyl-L-serine:hydrogen-sulfide 2-amino-2-carboxyethyltransferase, EC 2.5.1.47
   O-Acetyl-L-serine + H2S -> Acetate + L-Cysteine  (cytosol)
   Genes: MAHDIM_02975 or MAHDIM_04660
   KEGG R00897; MetaNetX MNXR97007

3. O3-Acetyl-L-serine acetate-lyase (adding hydrogen sulfide), EC 2.5.1.47
   O-Acetyl-L-serine + H2S2O3 <-> H+ + Acetate + S-sulfocysteine  (cytosol)
   Genes: MAHDIM_02975 or MAHDIM_04660
   KEGG R03132; MetaNetX MNXR95415

4. cysteine synthase (Selenide), EC 2.5.1.47
   O-Acetyl-L-serine + Selenide <-> H+ + Acetate + L-Selenocysteine  (cytosol)
   Genes: MAHDIM_02975 or MAHDIM_04660
   KEGG R03601; MetaNetX MNXR95414

5. L-Cysteine hydrogen-sulfide-lyase (deaminating; pyruvate-forming), EC 4.4.1.1, 4.2.1.15
   H2O + L-Cysteine -> H+ + Pyruvate + NH3 + H2S  (cytosol)
   Genes: MAHDIM_00730 or MAHDIM_04655 or MAHDIM_11165
   KEGG R00782; MetaNetX MNXR96994

6. L-Cystine L-Cysteine-lyase (deaminating), EC 4.4.1.1, 4.2.1.15
   H2O + L-Cystine <-> Pyruvate + NH3 + Thiocysteine  (cytosol)
   Genes: MAHDIM_00730 or MAHDIM_04655 or MAHDIM_11165
   KEGG R02408; MetaNetX MNXR96943

7. O3-Acetyl-L-serine acetate-lyase (adding hydrogen sulfide), EC 2.5.1.47
   O-Acetyl-L-serine + Selenide -> H+ + Acetate + Selenocysteine  (cytosol)
   Genes: MAHDIM_02975 or MAHDIM_04660
   KEGG R03601; MetaNetX MNXR95414

8. O3-acetyl-L-serine:thiosulfate 2-amino-2-carboxyethyltransferase (reducing, L-cysteine-forming), EC 2.5.1.49
   O-Acetyl-L-serine + H2S2O3 + trdrd -> H+ + Acetate + L-Cysteine + Sulfite + trdox  (cytosol)
   Genes: MAHDIM_00730 or MAHDIM_02975 or MAHDIM_04655 or MAHDIM_04660
   KEGG R04859; MetaNetX MNXR95636

9. Cystathionine L-homocysteine-lyase (deaminating), EC 4.4.1.13, 4.4.1.6, 4.4.1.8
   H2O + Cystathionine -> Pyruvate + NH3 + Homocysteine  (cytosol)
   Genes: MAHDIM_00730 or MAHDIM_04655

10. 5-Methyltetrahydropteroyltri-L-glutamate:L-homocysteine S-methyltransferase, EC 2.1.1.14
   Homocysteine + 5-Methyltetrahydropteroyltri-L-glutamate -> L-Methionine + Tetrahydropteroyltri-L-glutamate  (cytosol)
   Genes: MAHDIM_07165
   KEGG R04405; MetaNetX MNXR101555

11. 5-methyltetrahydropteroyltri-L-glutamate:L-selenohomocysteine Se-methyltransferase, EC 2.1.1.14
   5-Methyltetrahydropteroyltri-L-glutamate + Selenohomocysteine <-> Tetrahydropteroyltri-L-glutamate + Selenomethionine  (cytosol)
   Genes: MAHDIM_07165

12. Selenocystathionine L-homocysteine-lyase (deaminating), EC 4.4.1.13, 4.4.1.6, 4.4.1.8
   H2O + Selenocystathionine -> Pyruvate + NH3 + Selenohomocysteine  (cytosol)
   Genes: MAHDIM_00730 or MAHDIM_04655
   KEGG R04941; MetaNetX MNXR104316

13. S-Alkyl-L-cysteine alkylthiol-lyase (deaminating), EC 4.4.1.13, 4.4.1.6, 4.4.1.8
   H2O + H+ + S-Alkyl-L-cysteine -> Pyruvate + NH3 + Alkyl thiol  (cytosol)
   Genes: MAHDIM_00730 or MAHDIM_04655
   KEGG R02953; MetaNetX MNXR107849

14. RS-CH2-CH(NH3+)COO- thiol-lyase (deaminating), EC 4.4.1.13, 4.4.1.6, 4.4.1.8
   H2O + H+ + S-Aryl-L-cysteine -> Pyruvate + NH3 + RSH  (cytosol)
   Genes: MAHDIM_00730 or MAHDIM_04655
   KEGG R03528; MetaNetX MNXR108231

15. L-cystathionine L-homocysteine-lyase (deaminating; pyruvate-forming), EC 4.4.1.13, 4.4.1.6, 4.4.1.8
   H2O + (2R)-2-azaniumyl-4-{[(2R)-2-azaniumyl-2-carboxylatoethyl]sulfanyl}butanoate -> Pyruvate + NH3 + Homocysteine  (cytosol)
   Genes: MAHDIM_00730 or MAHDIM_04655

Genes: MAHDIM_10780, MAHDIM_00730, MAHDIM_04655, MAHDIM_11165, MAHDIM_02975, MAHDIM_04660, MAHDIM_07165

Subsystem: seleno-amino acid biosynthesis (plants)